Generated by homology with MetaCyc database (JunGeng/Microbiota-D3): photorespiration
Organism: Coprococcus comes ATCC 27758
3 reactions and 5 genes.

reaction | equation | compartment | EC | gene rule | PMID
serine hydroxymethyltransferase;5,10-methylenetetrahydrofolate:glycine hydroxymethyltransferase | L-serine + H4PteGlun <=> glycine + (-)CH2H4folate + H2O | system | 2.1.2.1 | NQ556_RS04215 [WP_008372062.1] | -
gcv system;glycine decarboxylase;glycine cleavage complex | glycine + NAD+ + H4PteGlun <=> ammonium + CO2 + (-)CH2H4folate + NADH | system | - | gcvPB [WP_008372053.1] or gcvPA [WP_008372055.1] or gcvT [WP_008372061.1] | -
glycolate oxidase | glycolate + oxygen => glyoxylate + hydrogen peroxide | system | 1.1.3.15 | NQ556_RS13425 [WP_008369814.1] | -

Genes: NQ556_RS04215, gcvPB, gcvPA, gcvT, NQ556_RS13425